Model Exported from COBRA Toolbox (CarolinSchulte/bacteroid-metabolism), a genome-scale metabolic model of an organism or community that the file does not name: subsystems with one or two reactions

1. L-alanine dehydrogenase, EC 1.4.1.1
   NADH + NH3 + Pyruvate + H+ => H2O + NAD + L-Alanine  (cytosol_0)
   Genes: RL_RS10215
   Note: AldA detected in bacteroid proteome
Subsystem: Alanine metabolism

1. glycerol-3-phosphate dehydrogenase (NADP), EC 1.1.1.261
   NADP + Glycerol-3-phosphate <=> NADPH + H+ + Glycerone-phosphate  (cytosol_0)
   Genes: RL_RS23155
   Note: gpsA essential for bacteroids according to Wheatley et al. 2020
2. glycerolipid synthesis (lumped reaction)
   H2O + ATP + 2 Glycerol-3-phosphate + hexadecanoyl-acp + palmitoleoyl-ACP => Phosphate + PPi + AMP + H+ + 2 ACP + Phosphatidylglycerol-1-palmitoleoyl-2-palmitic  (cytosol_0)
   Genes: RL_RS08490 and RL_RS09035 and RL_RS22345 and RL_RS11530 and RL_RS08220 and unknown gene
   Note: Insertions in RL_RS08490 and RL_RS11530 cause growth defects on minimal media according to Wheatley et al. 2017; insertions in RL_RS09035 and RL_RS22345 detrimental for bacteroids according to Wheatley et al. 2020; glycerolipids synthesized by bacteroids according to Terpolilli et al. 2016
Subsystem: Lipid metabolism - glycerolipids

1. myo-inositol catabolism (lumped reaction)
   ATP + 2 NAD + CoA + L-Inositol => 2 NADH + ADP + CO2 + Acetyl-CoA + 3 H+ + Glycerone-phosphate  (cytosol_0)
   Genes: RL_RS18660 and RL_RS07755 and RL_RS07760 and RL_RS07750 and RL_RS07765 and unknown gene and RL_RS04070
   Note: All proteins detected in bacteroid proteome; insertions in iolA detrimental for bacteroids according to Wheatley et al. 2020, however, this may be due to a competitive disadvantage according to Fry et al. 2001
Subsystem: myo-inositol catabolism

1. Ferredoxin:NADP+ oxidoreductase, EC 1.18.1.2
   NADP + H+ + 2 Reducedferredoxin <=> NADPH + 2 Oxidizedferredoxin  (cytosol_0)
   Genes: RL_RS12225 and unknown gene
2. nitrogenase, EC 1.18.6.1
   16 H2O + 16 ATP + N2 + 8 Reducedferredoxin => 16 ADP + 16 Phosphate + 2 NH3 + 6 H+ + 8 Oxidizedferredoxin + H2  (cytosol_0)
   Genes: RL_RS28180 and RL_RS28175 and RL_RS28185 and RL_RS28365 and RL_RS28370 and RL_RS28375 and RL_RS28380 and RL_RS28355 and RL_RS28165 and RL_RS28170 and RL_RS23775 and RL_RS13295 and RL_RS13290 and RL_RS13310 and RL_RS13040
   Note: All proteins either increased in abundance in bacteroid proteome, or genes strongly up-regulated, or both; genes also identified as essential for bacteroids according to Wheatley et al. 2020
Subsystem: Nitrogen fixation

1. carbamoyl phosphate synthase, EC 6.3.5.5
   H2O + 2 ATP + L-Glutamine + H2CO3 => 2 ADP + Phosphate + L-Glutamate + 2 H+ + Carbamoylphosphate  (cytosol_0)
   Genes: RL_RS17615 and RL_RS17575
   Note: CarB and CarA detected in bacteroid proteome; both genes essential for growth on minimal media according to Wheatley et al. 2017
Subsystem: Pyrimidine metabolism

1. trans-Dec-2-enoyl-ACP isomerase, EC 5.3.3.14
   (2E)-Decenoyl-[acp] <=> cis-3-Decenoyl-[acyl-carrier protein]  (cytosol_0)
   Genes: RL_RS00625
   Note: FabA detected in bacteroid proteome; insertions cause growth defects on minimal media according to Wheatley et al. (2017)
2. unsaturated fatty acid synthesis (lumped reaction)
   3 NADH + 3 NADPH + 9 H+ + 3 Malonyl-acyl-carrierprotein- + cis-3-Decenoyl-[acyl-carrier protein] => 3 H2O + 3 NAD + 3 NADP + 3 CO2 + 3 ACP + palmitoleoyl-ACP  (cytosol_0)
   Genes: RL_RS00630 and RL_RS08080 and RL_RS14540 and RL_RS11550 and RL_RS00635 and RL_RS05255 and RL_RS14530 and RL_RS14535 and RL_RS08090
   Note: FabB, FabF1, FabF2, FabG1, FabI1, FabI2 detected in bacteroid proteome; fabZ gene 3-fold up-regulated; insertions in all genes cause growth defects on minimal media according to Wheatley et al. 2017
Subsystem: Lipid metabolism - unsaturated fatty acids